One subsystem of metaCycRxns (SysBioChalmers/RAVEN), a genome-scale metabolic model of an organism or community that the file does not name: 3 reactions.

- UDP-glucose + Isoliquiritigenin => (E)-3-(4-hydroxyphenyl)-1-[2-hydroxy-4-[(3R,4S,5S,6R)-3,4,5-trihydroxy-6-(hydroxymethyl)oxan-2-yl]oxyphenyl]prop-2-en-1-one + H+ + UDP. RXN-8010, no gene assigned.
- Isoliquiritigenin + O2 + Red-NADPH-Hemoprotein-Reductases => Butein + Flavin + H2O. RXN-8009, no gene assigned.
- Butein + UDP-glucose => butein 4'-beta-D-glucoside + H+ + UDP. RXN-8011, no gene assigned.

Subsystem: 6'-deoxychalcone metabolism